A KEGG organism pathway
Organism: Eshraghiella crossota (Prokaryotes > Bacteria > Clostridia > Eshraghiella)
Genes are placed on KEGG's reference pathway by orthology. The organism may not use every step.

Reaction sequence 1 (genes listed for only part of it)
Step 1: IMP => Xanthosine 5'-phosphate. IMP + NAD+ + H2O <=> Xanthosine 5'-phosphate + NADH + H+ (R01130, EC 1.1.1.205). Catalysed by IMP dehydrogenase: guaB (NQ527_04470).
Step 2: Xanthosine 5'-phosphate => GMP. ATP + Xanthosine 5'-phosphate + Ammonia <=> AMP + Diphosphate + GMP (R01230, EC 6.3.5.2). Catalysed by GMP synthase (glutamine-hydrolysing): guaA (NQ527_02170). Alternatively: ATP + Xanthosine 5'-phosphate + L-Glutamine + H2O <=> AMP + Diphosphate + GMP + L-Glutamate (R01231, EC 6.3.5.2). Catalysed by GMP synthase (glutamine-hydrolysing): guaA.
Step 3: GMP <=> GDP. ATP + GMP <=> ADP + GDP (R00332, EC 2.7.4.8). Catalysed by guanylate kinase: gmk (NQ527_07240).
Step 4: GDP <=> GTP. Reaction R00330. No gene is listed for this step.

Reaction sequence 2 (genes listed for only part of it)
Step 1: IMP => N6-(1,2-Dicarboxyethyl)-AMP. GTP + IMP + L-Aspartate <=> GDP + Orthophosphate + N6-(1,2-Dicarboxyethyl)-AMP (R01135, EC 6.3.4.4). Catalysed by adenylosuccinate synthase: NQ527_09730.
Step 2: N6-(1,2-Dicarboxyethyl)-AMP => AMP. N6-(1,2-Dicarboxyethyl)-AMP <=> Fumarate + AMP (R01083, EC 4.3.2.2). Catalysed by adenylosuccinate lyase: purB (NQ527_09735).
Step 3: AMP <=> ADP. ATP + AMP <=> 2 ADP (R00127, EC 2.7.4.3). Catalysed by adenylate kinase: NQ527_10730.
Step 4: ADP <=> ATP. Reaction R00331. No gene is listed for this step.

Reaction sequence 3 (genes listed for only part of it)
Step 1: UMP <=> UDP. ATP + UMP <=> ADP + UDP (R00158, EC 2.7.4.22). Catalysed by uridylate kinase: pyrH (NQ527_07675).
Step 2: UDP <=> UTP. Reaction R00156. No gene is listed for this step.
Step 3: UTP => CTP. ATP + UTP + Ammonia <=> ADP + Orthophosphate + CTP (R00571, EC 6.3.4.2). Catalysed by CTP synthase: NQ527_02645. Alternatively: ATP + UTP + L-Glutamine + H2O <=> ADP + Orthophosphate + CTP + L-Glutamate (R00573, EC 6.3.4.2). Catalysed by CTP synthase: NQ527_02645.
Step 4: CTP <=> CDP. Reaction R00570. No gene is listed for this step.

Further reactions
dUTP => dUMP. dUTP + H2O <=> dUMP + Diphosphate (R02100, EC 3.6.1.23). Catalysed by dUTP diphosphatase: dut (NQ527_08505), NQ527_12135.
dUMP => dTMP. dUMP + 5,10-Methylenetetrahydrofolate <=> Dihydrofolate + dTMP (R02101, EC 2.1.1.45). Catalysed by thymidylate synthase: thyA (NQ527_09455).
Adenosine => Inosine. Adenosine + H2O <=> Inosine + Ammonia (R01560, EC 3.5.4.4). Catalysed by adenosine deaminase: add (NQ527_02655).
Inosine <=> Hypoxanthine. Inosine + Orthophosphate <=> Hypoxanthine + alpha-D-Ribose 1-phosphate (R01863, EC 2.4.2.1). Catalysed by purine-nucleoside phosphorylase: NQ527_08465.
Guanosine <=> Guanine. Guanosine + Orthophosphate <=> Guanine + alpha-D-Ribose 1-phosphate (R02147, EC 2.4.2.1). Catalysed by purine-nucleoside phosphorylase: NQ527_08465.
Adenine <=> AMP. AMP + Diphosphate <=> Adenine + 5-Phospho-alpha-D-ribose 1-diphosphate (R00190, EC 2.4.2.7). Catalysed by adenine phosphoribosyltransferase: NQ527_09080.
Hypoxanthine => IMP. IMP + Diphosphate <=> Hypoxanthine + 5-Phospho-alpha-D-ribose 1-diphosphate (R01132, EC 2.4.2.8). Catalysed by hypoxanthine phosphoribosyltransferase: hpt (NQ527_00990).
dGTP => Deoxyguanosine. dGTP + H2O <=> Deoxyguanosine + Triphosphate (R01856, EC 3.1.5.1). Catalysed by dGTPase: NQ527_05930.
dGMP => Deoxyguanosine. dGMP + H2O <=> Deoxyguanosine + Orthophosphate (R01968, EC 3.1.3.89). Catalysed by 5'-deoxynucleotidase: yfbR (NQ527_05345).
Deoxyguanosine <=> Guanine. Deoxyguanosine + Orthophosphate <=> Guanine + 2-Deoxy-D-ribose 1-phosphate (R01969, EC 2.4.2.1). Catalysed by purine-nucleoside phosphorylase: NQ527_08465.
Guanine => GMP. GMP + Diphosphate <=> Guanine + 5-Phospho-alpha-D-ribose 1-diphosphate (R01229, EC 2.4.2.22, 2.4.2.8). Catalysed by hypoxanthine phosphoribosyltransferase: hpt; xanthine phosphoribosyltransferase: NQ527_08020.
dGMP <=> dGDP. ATP + dGMP <=> ADP + dGDP (R02090, EC 2.7.4.8). Catalysed by guanylate kinase: gmk.
Uracil => UMP. UMP + Diphosphate <=> Uracil + 5-Phospho-alpha-D-ribose 1-diphosphate (R00966, EC 2.4.2.9). Catalysed by uracil phosphoribosyltransferase: upp (NQ527_01440).
Uridine => UMP. ATP + Uridine <=> ADP + UMP (R00964, EC 2.7.1.48). Catalysed by uridine kinase: NQ527_05955.
Uridine => UMP. GTP + Uridine <=> GDP + UMP (R00968, EC 2.7.1.48). Catalysed by uridine kinase: NQ527_05955.
Uridine <=> Uracil. Uridine + Orthophosphate <=> Uracil + alpha-D-Ribose 1-phosphate (R01876, EC 2.4.2.2). Catalysed by pyrimidine-nucleoside phosphorylase: NQ527_07165.
Cytidine => CMP. ATP + Cytidine <=> ADP + CMP (R00513, EC 2.7.1.48). Catalysed by uridine kinase: NQ527_05955.
CMP <=> CDP. ATP + CMP <=> ADP + CDP (R00512, EC 2.7.4.25). Catalysed by CMP/dCMP kinase: cmk (NQ527_07115).
Cytidine => CMP. GTP + Cytidine <=> GDP + CMP (R00517, EC 2.7.1.48). Catalysed by uridine kinase: NQ527_05955.
Cytidine => Uridine. Cytidine + H2O <=> Uridine + Ammonia (R01878, EC 3.5.4.5). Catalysed by cytidine deaminase: NQ527_06280.
Cytidine <=> Cytosine. Cytidine + Orthophosphate <=> Cytosine + alpha-D-Ribose 1-phosphate (R02296, EC 2.4.2.2). Catalysed by pyrimidine-nucleoside phosphorylase: NQ527_07165.
dCMP => dUMP. dCMP + H2O <=> dUMP + Ammonia (R01663, EC 3.5.4.12). Catalysed by dCMP deaminase: NQ527_06300.
dUMP => Deoxyuridine. dUMP + H2O <=> Deoxyuridine + Orthophosphate (R02102, EC 3.1.3.89). Catalysed by 5'-deoxynucleotidase: yfbR.
dCMP => Deoxycytidine. dCMP + H2O <=> Deoxycytidine + Orthophosphate (R01664, EC 3.1.3.89). Catalysed by 5'-deoxynucleotidase: yfbR.
dCMP <=> dCDP. ATP + dCMP <=> ADP + dCDP (R01665, EC 2.7.4.25). Catalysed by CMP/dCMP kinase: cmk.
Deoxycytidine => Deoxyuridine. Deoxycytidine + H2O <=> Deoxyuridine + Ammonia (R02485, EC 3.5.4.5). Catalysed by cytidine deaminase: NQ527_06280.
dTMP => Thymidine. dTMP + H2O <=> Thymidine + Orthophosphate (R01569, EC 3.1.3.89). Catalysed by 5'-deoxynucleotidase: yfbR.
Thymidine <=> Thymine. Thymidine + Orthophosphate <=> Thymine + 2-Deoxy-D-ribose 1-phosphate (R01570, EC 2.4.2.2). Catalysed by pyrimidine-nucleoside phosphorylase: NQ527_07165.
dTTP => dTMP. dTTP + H2O <=> dTMP + Diphosphate (R11323, EC 3.6.1.-). Catalysed by nucleoside triphosphate pyrophosphatase: NQ527_05290.
Adenosine <=> Adenine. Adenosine + Orthophosphate <=> Adenine + alpha-D-Ribose 1-phosphate (R01561, EC 2.4.2.1). Catalysed by purine-nucleoside phosphorylase: NQ527_08465.
Xanthine => Xanthosine 5'-phosphate. Xanthosine 5'-phosphate + Diphosphate <=> Xanthine + 5-Phospho-alpha-D-ribose 1-diphosphate (R02142, EC 2.4.2.22, 2.4.2.8). Catalysed by hypoxanthine phosphoribosyltransferase: hpt; xanthine phosphoribosyltransferase: NQ527_08020.
Xanthosine <=> Xanthine. Xanthosine + Orthophosphate <=> Xanthine + alpha-D-Ribose 1-phosphate (R02297, EC 2.4.2.1). Catalysed by purine-nucleoside phosphorylase: NQ527_08465.
ATP => dATP. ATP + Formate <=> dATP + CO2 + H2O (R11634, EC 1.1.98.6). Catalysed by ribonucleoside-triphosphate reductase (formate): nrdD (NQ527_08495).
GTP => dGTP. GTP + Formate <=> dGTP + CO2 + H2O (R11633, EC 1.1.98.6). Catalysed by ribonucleoside-triphosphate reductase (formate): nrdD.
UTP => UMP. UTP + H2O <=> UMP + Diphosphate (R00662, EC 3.6.1.-). Catalysed by nucleoside triphosphate pyrophosphatase: NQ527_05290.
UTP => dUTP. UTP + Formate <=> dUTP + CO2 + H2O (R11635, EC 1.1.98.6). Catalysed by ribonucleoside-triphosphate reductase (formate): nrdD.
CTP => CMP. CTP + H2O <=> CMP + Diphosphate (R00515, EC 3.6.1.-). Catalysed by nucleoside triphosphate pyrophosphatase: NQ527_05290.
CTP => dCTP. CTP + Formate <=> dCTP + CO2 + H2O (R11636, EC 1.1.98.6). Catalysed by ribonucleoside-triphosphate reductase (formate): nrdD.
XTP => Xanthosine 5'-phosphate. XTP + H2O <=> Xanthosine 5'-phosphate + Diphosphate (R02720, EC 3.6.1.66). Catalysed by XTP/dITP diphosphohydrolase: NQ527_10220.
dITP => 2'-Deoxyinosine 5'-phosphate. dITP + H2O <=> 2'-Deoxyinosine 5'-phosphate + Diphosphate (R03531, EC 3.6.1.66). Catalysed by XTP/dITP diphosphohydrolase: NQ527_10220.
2'-Deoxyinosine 5'-phosphate => Deoxyinosine. 2'-Deoxyinosine 5'-phosphate + H2O <=> Deoxyinosine + Orthophosphate (R12958, EC 3.1.3.89). Catalysed by 5'-deoxynucleotidase: yfbR.
Deoxyinosine <=> Hypoxanthine. Deoxyinosine + Orthophosphate <=> Hypoxanthine + 2-Deoxy-D-ribose 1-phosphate (R02748, EC 2.4.2.1). Catalysed by purine-nucleoside phosphorylase: NQ527_08465.
dAMP <=> dADP. ATP + dAMP <=> ADP + dADP (R01547, EC 2.7.4.3). Catalysed by adenylate kinase: NQ527_10730.
dAMP => Deoxyadenosine. dAMP + H2O <=> Deoxyadenosine + Orthophosphate (R02088, EC 3.1.3.89). Catalysed by 5'-deoxynucleotidase: yfbR.
Deoxyadenosine => Deoxyinosine. Deoxyadenosine + H2O <=> Deoxyinosine + Ammonia (R02556, EC 3.5.4.4). Catalysed by adenosine deaminase: add.
Deoxyadenosine <=> Adenine. Deoxyadenosine + Orthophosphate <=> Adenine + 2-Deoxy-D-ribose 1-phosphate (R02557, EC 2.4.2.1). Catalysed by purine-nucleoside phosphorylase: NQ527_08465.

This pathway is Nucleotide metabolism - Eshraghiella crossota.
KEGG pathway bcro01232
Class: Pathway map
